One subsystem of Leaf41 (apachecolab/GEM-Generation-Pipeline), a genome-scale metabolic model of an organism or community that the file does not name: 3 reactions and 4 genes.

1. Guanine phosphoribosyltransferase, EC 2.4.2.22, 2.4.2.7, 2.4.2.8
   Guanine + 5-Phospho-alpha-D-ribose 1-diphosphate → GMP + Diphosphate  (cytosol)
   Genes: WP_056850553.1
   Rhea 25424, 25425; KEGG R01229; MetaNetX MNXR145113

2. Hypoxanthine phosphoribosyltransferase (Hypoxanthine), EC 2.4.2.8
   Hypoxanthine + 5-Phospho-alpha-D-ribose 1-diphosphate → IMP + Diphosphate  (cytosol)
   Genes: WP_056850553.1
   Rhea 17973, 17974; KEGG R01132; MetaNetX MNXR145269

3. Uracil phosphoribosyltransferase, EC 2.4.2.9
   5-Phospho-alpha-D-ribose 1-diphosphate + Uracil → Diphosphate + UMP  (cytosol)
   Genes: WP_056850819.1 or WP_056851435.1 or WP_056851990.1
   Rhea 13017, 13018; KEGG R00966; MetaNetX MNXR188980

Subsystem: Nucleotide salvage pathway